# RNA polymerase - Mycobacterium intracellulare ATCC 13950
KEGG pathway mia03020
Organism: Mycobacterium intracellulare ATCC 13950 (Prokaryotes > Bacteria > Actinomycetota > Mycobacterium)
Genes are placed on KEGG's reference pathway by orthology. The organism may not use every step.
Class: Genetic Information Processing > Transcription

[Genes]
- OCU_43720: DNA-directed RNA polymerase subunit beta [K03043; EC 2.7.7.6]
- OCU_43710: DNA-directed RNA polymerase subunit beta [K03046; EC 2.7.7.6]
- OCU_42640: DNA-directed RNA polymerase subunit alpha [K03040; EC 2.7.7.6]
- OCU_32210: DNA-directed RNA polymerase subunit omega [K03060; EC 2.7.7.6]
